AGORA2 Streptococcus mutans TCI 256: Cell wall biosynthesis
Organism: Streptococcus mutans TCI 256
60 reactions and 33 genes.

1. R07384 (CDPEAS)
   CMP + 2 proton + Plasmenylethanolamine <-> 1-Alkenyl-2-acylglycerol + CDP-ethanolamine(1-)  (cytosol)
   Genes: WP_002265282.1 or KAU_RS0102035

2. CDP-glycerol polyglycerophosphate glycerophosphotransferase (CDPGLYCGPT)
   N-Acetyl-beta-D-mannosaminyl-1,4-N-acetyl-D- glucosaminyldiphosphoundecaprenol + 45 CDPglycerol <-> 45 CMP + 45 proton + Prenol-45n teichoic acid  (cytosol)

3. D-alanine-polyphosphoribitol ligase (ALAPGPL)
   45 D-alanine + 45 ATP + Prenol-45n teichoic acid -> 45 AMP + 45 Water + 45 Diphosphate + Prenol-45n teichoic acid-alanine substituted  (cytosol)
   Genes: KAU_RS0107580 and KAU_RS0107570 and (KAU_RS0107575 or dltC [WP_002262584.1]) and KAU_RS0107585

4. Teichoic acid D-alanine substituted export (TECAAE)
   Peptidoglycan polymer (n-1 subunits) + Prenol-45n teichoic acid-alanine substituted <-> glycerol teichoic acid (n=45), linked, D-ala substituted + Undecaprenyl phosphate  (cytosol)

5. UDP-N-acetylglucosamine:undecaprenylphosphate N-acetylglucosamine -1-phosphate transferase (ACGAMT), EC 2.7.8.33
   UDP-N-acetyl-alpha-D-glucosamine(2-) + Undecaprenyl phosphate -> UMP + Undecaprenyl diphospho N-acetyl-glucosamine  (cytosol)
   Genes: KAU_RS0101045

6. Minor teichoic acid synthesis (n=30) (TECA4S)
   Water + 30 UDP-N-acetyl-D-galactosamine(2-) + 30 UDPglucose <-> minor teichoic acid (acetylgalactosamine glucose phosphate, n=30) + 30 UDP + 30 UMP  (cytosol)

7. phospho-N-acetylmuramoyl-pentapeptide-transferase (gamma-glutamate) (PAPPT2), EC 2.7.8.13
   UDP-N-acetylmuramoyl-L-alanyl-gamma-D-glutamyl-L-lysyl-D-alanyl-D-alanine + Undecaprenyl phosphate -> Undecaprenyl-diphospho-N-acetylmuramoyl-L-alanyl-gamma-D-glutamyl-L-lysyl-D-alanyl-D-alanine + UMP  (cytosol)
   Genes: KAU_RS0102035 or WP_002265282.1

8. UDP-N-acetylglucosamine-N-acetylmuramyl-(pentapeptide)pyrophosphoryl-undecaprenol N-acetylglucosamine transferase (UAGPT2), EC 2.4.1.227
   Undecaprenyl-diphospho-N-acetylmuramoyl-L-alanyl-gamma-D-glutamyl-L-lysyl-D-alanyl-D-alanine + UDP-N-acetyl-alpha-D-glucosamine(2-) -> proton + Undecaprenyl-diphospho-N-acetylmuramoyl-(N-acetylglucosamine)-L-alanyl-gamma-D-glutamyl-L-lysyl-D-alanyl-D-alanine + UDP  (cytosol)
   Genes: WP_002266313.1 or KAU_RS0102470

9. glutamine synthetase (uaaGgla) (GLNSP2), EC 6.3.1.2
   ATP + Ammonium + Undecaprenyl-diphospho-N-acetylmuramoyl-(N-acetylglucosamine)-L-alanyl-gamma-D-glutamyl-L-lysyl-D-alanyl-D-alanine -> ADP + proton + hydrogenphosphate + Undecaprenyl-diphospho-N-acetylmuramoyl-(N-acetylglucosamine)-L-alanyl-D-isoglutaminyl-L-lysyl-D-alanyl-D-alanine  (cytosol)
   Genes: KAU_RS0101620

10. phospho-N-acetylmuramoyl-pentapeptide-transferase (meso-2,6-diaminopimelate) (PAPPT3), EC 2.7.8.13
   Undecaprenyl phosphate + UDP-N-acetylmuramoyl-L-alanyl-D-glutamyl-meso-2,6-diaminopimeloyl-D-alanyl-D-alanine -> Undecaprenyl-diphospho-N-acetylmuramoyl-L-alanyl-D-glutamyl-meso-2,6-diaminopimeloyl-D-alanyl-D-alanine + UMP  (cytosol)
   Genes: KAU_RS0102035 or WP_002265282.1

11. UDP-N-acetylglucosamine-N-acetylmuramyl-(pentapeptide)pyrophosphoryl-undecaprenol N-acetylglucosamine transferase (UAGPT3), EC 2.4.1.227
   UDP-N-acetyl-alpha-D-glucosamine(2-) + Undecaprenyl-diphospho-N-acetylmuramoyl-L-alanyl-D-glutamyl-meso-2,6-diaminopimeloyl-D-alanyl-D-alanine -> proton + Undecaprenyl-diphospho-N-acetylmuramoyl-(N-acetylglucosamine)-L-ala-D-glu-meso-2,6-diaminopimeloyl-D-ala-D-ala + UDP  (cytosol)
   Genes: KAU_RS0102470 or WP_002266313.1

12. glutamine synthetase (uaagmda) (GLNSP3), EC 6.3.1.2
   ATP + Ammonium + Undecaprenyl-diphospho-N-acetylmuramoyl-(N-acetylglucosamine)-L-ala-D-glu-meso-2,6-diaminopimeloyl-D-ala-D-ala -> ADP + proton + hydrogenphosphate + Undecaprenyl-diphospho-N-acetylmuramoyl-(N-acetylglucosamine)-L-alanyl-D-glutaminyl-meso-2,6-diaminopimeloyl-D-alanyl-D-alanine  (cytosol)
   Genes: KAU_RS0101620

13. Peptidoglycan subunit synthesis (PEPGLY)
   Peptidoglycan polymer (n-1 subunits) + proton + Undecaprenyl-diphospho-N-acetylmuramoyl-(N-acetylglucosamine)-L-ala-D-glu-meso-2,6-diaminopimeloyl-D-ala-D-ala -> Peptidoglycan polymer (n subunits) + Carbon dioxide + Undecaprenyl diphosphate  (cytosol)
   Genes: KAU_RS0102090 or KAU_RS0108610 or KAU_RS0108800

14. undecaprenyl-diphosphatase (UDCPDP), EC 3.6.1.27
   Water + Undecaprenyl diphosphate -> proton + hydrogenphosphate + Undecaprenyl phosphate  (cytosol)
   Genes: KAU_RS0101035 or I6L88_RS07760 [WP_002275187.1]

15. Teichoic acid glucose substituted export (TECAGE)
   Peptidoglycan polymer (n-1 subunits) + Prenol-45n teichoic acid-glucose substituted <-> glycerol teichoic acid (n=45), linked, glucose substituted + Undecaprenyl phosphate  (cytosol)

16. Teichoic acid unsubstituted export (TECAUE)
   Peptidoglycan polymer (n-1 subunits) + Prenol-45n teichoic acid <-> glycerol teichoic acid (n=45), linked, unsubstituted + Undecaprenyl phosphate  (cytosol)

17. Polyglycerol-phosphate alpha-glucosyltransferase (PGPGT)
   Prenol-45n teichoic acid + 45 UDPglucose <-> 45 proton + Prenol-45n teichoic acid-glucose substituted + 45 UDP  (cytosol)

18. Ethanolamine ammonia-lyase (ETHAAL), EC 4.3.1.7
   Ethanolamine -> Acetaldehyde + Ammonium  (cytosol)
   Genes: KAU_RS0100275 or WP_002303593.1

19. glucosamine-1-phosphate N-acetyltransferase (G1PACT), EC 2.3.1.157
   Acetyl-CoA + D-Glucosamine 1-phosphate -> N-Acetyl-D-glucosamine 1-phosphate + Coenzyme A + proton  (cytosol)
   Genes: KAU_RS0107315 and KAU_RS0107315

20. glutamine synthetase (uaaAgld) (GLNSP1), EC 6.3.1.2
   ATP + Ammonium + Undecaprenyl-diphospho-N-acetylmuramoyl-(N-acetylglucosamine)-L-alanyl-D-glutamyl-L-lysyl-D-alanyl-D-alanine -> ADP + proton + hydrogenphosphate + Undecaprenyl-diphospho-N-acetylmuramoyl-(N-acetylglucosamine)-L-alanyl-D-glutaminyl-L-lysyl-D-alanyl-D-alanine  (cytosol)
   Genes: KAU_RS0101620

21. Hexadecanoyl(palmitoyl)-glycerol-3-phosphate O-acyltransferase (HDG3PACT)
   Glycerol 3-phosphate + fa6coa,Iso-C16:0 CoA Isohexadecanoyl-CoA <-> 1-hexadecanoyl-sn-glycerol 3-phosphate + Coenzyme A  (cytosol)
   Genes: WP_019313272.1 or (KAU_RS0105475 and KAU_RS0100155)

22. isoheptadecanoyl-UDP-glucosyltransferase (monoglucosyl) (IHDUDPMG)
   1,2-Diisoheptadecanoyl-sn-glycerol + UDPglucose <-> proton + Monoglucosyl-1,2 diisoheptadecanoylglycerol + UDP  (cytosol)

23. isoheptadecanoyl-UDP-glucosyltransferase (diglucosyl) (IHDUDPG)
   Monoglucosyl-1,2 diisoheptadecanoylglycerol + UDPglucose <-> Diglucosyl-1,2 diisoheptadecanoylglycerol + proton + UDP  (cytosol)

24. isoheptadecanoyl-lipoteichoic acid synthesis (n=24), linked, unsubstituted (TECA1SI17), EC 2.7.8.12
   24 CDPglycerol + Diglucosyl-1,2 diisoheptadecanoylglycerol <-> 24 CMP + 24 proton + Isoheptadecanoyllipoteichoic acid (n=24), linked, unsubstituted  (cytosol)

25. Isoheptadecanoyl-lipoteichoic acid synthesis n=24 linked glucose substituted (TECA2SI17)
   Isoheptadecanoyllipoteichoic acid (n=24), linked, unsubstituted + 24 UDPglucose <-> 24 proton + Isoheptadecanoyllipoteichoic acid (n=24), linked, glucose substituted + 24 UDP  (cytosol)

26. Isoheptadecanoyl-lipoteichoic acid synthesis n=24 unlinked D-alanine substituted (TECA3SI17)
   24 D-alanine + 24 ATP + Isoheptadecanoyllipoteichoic acid (n=24), linked, unsubstituted -> 24 AMP + 24 Water + Isoheptadecanoyllipoteichoic acid (n=24), linked, D-alanine substituted + 24 Diphosphate  (cytosol)
   Genes: KAU_RS0107570

27. isoheptadecanoyl-lipoteichoic acid synthesis (n=24), linked, N-acetylglucosamine substituted (TECA5SI17), EC 2.7.8.-
   Isoheptadecanoyllipoteichoic acid (n=24), linked, unsubstituted + 24 UDP-N-acetyl-alpha-D-glucosamine(2-) <-> 24 proton + Isoheptadecanoyllipoteichoic acid (n=24), linked, N-acetyl-D-glucosamine + 24 UDP  (cytosol)
   Genes: KAU_RS0101045

28. phosphoglucosamine mutase (PGAMT), EC 5.4.2.10
   D-Glucosamine 1-phosphate <-> D-Glucosamine 6-phosphate  (cytosol)

29. Stearoyl-glycerol-3-phosphate O-acyltransferase (SGAT)
   Glycerol 3-phosphate + Stearoyl-CoA (n-C18:0CoA) -> 1-octadecanoyl-sn-glycerol 3-phosphate + Coenzyme A  (cytosol)
   Genes: WP_019313272.1 or (KAU_RS0100155 and KAU_RS0105475)

30. Stearoyl-UDP-glucosyltransferase monoglucosyl (SUDPMGT)
   1,2-Diacyl-sn-glycerol (dioctadecanoyl, n-C18:0) + UDPglucose -> proton + Monoglucosyl-1,2 distearoylglycerol + UDP  (cytosol)

31. Stearoyl-UDP-glucosyltransferase diglucosyl (SUDPDGT)
   Monoglucosyl-1,2 distearoylglycerol + UDPglucose -> Diglucosyl-1,2 distearoylglycerol + proton + UDP  (cytosol)

32. stearoyl-lipoteichoic acid synthesis (n=24), linked, unsubstituted (TECA1S180), EC 2.7.8.12
   24 CDPglycerol + Diglucosyl-1,2 distearoylglycerol <-> 24 CMP + 24 proton + Stearoyllipoteichoic acid (n=24), linked, unsubstituted  (cytosol)

33. Stearoyl-lipoteichoic acsd synthesis n=24 linked glucose substituted (TECA2S180)
   Stearoyllipoteichoic acid (n=24), linked, unsubstituted + 24 UDPglucose <-> 24 proton + Stearoyllipoteichoic acid (n=24), linked, glucose substituted + 24 UDP  (cytosol)

34. Stearoyl-lipoteichoic acid synthesis n=24 unlinked D-alanine substituted (TECA3S180)
   24 D-alanine + 24 ATP + Stearoyllipoteichoic acid (n=24), linked, unsubstituted -> 24 AMP + 24 Water + 24 Diphosphate + Stearoyllipoteichoic acid (n=24), linked, D-alanine substituted  (cytosol)
   Genes: KAU_RS0107570

35. stearoyl-lipoteichoic acid synthesis (n=24), linked, N-acetylglucosamine substituted (TECA5S180), EC 2.7.8.-
   Stearoyllipoteichoic acid (n=24), linked, unsubstituted + 24 UDP-N-acetyl-alpha-D-glucosamine(2-) <-> 24 proton + Stearoyllipoteichoic acid (n=24), linked, N-acetyl-D-glucosamine + 24 UDP  (cytosol)
   Genes: KAU_RS0101045

36. Tetradecanoyl-CoA(myristoyl)-glycerol-3-phosphate O-acyltransferase (TDG3PACT)
   Glycerol 3-phosphate + Tetradecanoyl-CoA (n-C14:0CoA) <-> 1-tetradecanoyl-sn-glycerol 3-phosphate + Coenzyme A  (cytosol)
   Genes: WP_019313272.1 or (KAU_RS0100155 and KAU_RS0105475)

37. DTDP-4-Dehydrorhamnose 3, 5-Epimerase (TDPDRE), EC 5.1.3.13
   dTDP-4-dehydro-6-deoxy-alpha-D-glucose(2-) -> dTDP-4-dehydro-6-deoxy-L-mannose(2-)  (cytosol)
   Genes: KAU_RS0106525 or WP_002279603.1

38. anteisoheptadecanoyl-lipoteichoic acid synthesis (n=24), linked, unsubstituted (TECA1SAI17), EC 2.7.8.12
   24 CDPglycerol + Diglucosyl-1,2 dianteisoheptadecanoylglycerol <-> Anteisoheptadecanoyllipoteichoic acid (n=24), linked, unsubstituted + 24 CMP + 24 proton  (cytosol)

39. Anteisoheptadecanoyl-lipoteichoic acid synthesis n=24 linked glucose substituted (TECA2SAI17)
   Anteisoheptadecanoyllipoteichoic acid (n=24), linked, unsubstituted + 24 UDPglucose <-> Anteisoheptadecanoyllipoteichoic acid (n=24), linked, glucose substituted + 24 proton + 24 UDP  (cytosol)

40. Anteisoheptadecanoyl-lipoteichoic acid synthesis n=24 unlinked D-alanine substituted (TECA3SAI17)
   Anteisoheptadecanoyllipoteichoic acid (n=24), linked, unsubstituted + 24 D-alanine + 24 ATP -> Anteisoheptadecanoyllipoteichoic acid (n=24), linked, D-alanine substituted + 24 AMP + 24 Water + 24 Diphosphate  (cytosol)
   Genes: KAU_RS0107570

41. anteisoheptadecanoyl-lipoteichoic acid synthesis (n=24), linked, N-acetylglucosamine substituted (TECA5SAI17), EC 2.7.8.-
   Anteisoheptadecanoyllipoteichoic acid (n=24), linked, unsubstituted + 24 UDP-N-acetyl-alpha-D-glucosamine(2-) <-> Anteisoheptadecanoyllipoteichoic acid (n=24), linked, N-acetyl-D-glucosamine + 24 proton + 24 UDP  (cytosol)
   Genes: KAU_RS0101045

42. Myristoyl-lipoteichoic acid synthesis n=24 unlinked D-alanine substituted (TECA3S140)
   24 D-alanine + 24 ATP + Myristoyllipoteichoic acid (n=24), linked, unsubstituted -> 24 AMP + 24 Water + Myristoyllipoteichoic acid (n=24), linked, D-alanine substituted + 24 Diphosphate  (cytosol)
   Genes: KAU_RS0107570

43. Palmitoyl-lipoteichoic acid synthesis n=24 unlinked D-alanine substituted (TECA3S160)
   24 D-alanine + 24 ATP + Palmitoyllipoteichoic acid (n=24), linked, unsubstituted -> 24 AMP + 24 Water + Palmitoyllipoteichoic acid (n=24), linked, D-alanine substituted + 24 Diphosphate  (cytosol)
   Genes: KAU_RS0107570

44. Anteisopentadecanoyl-lipoteichoic acid synthesis n=24 unlinked D-alanine substituted (TECA3SAI15)
   Anteisopentadecanoyllipoteichoic acid (n=24), linked, unsubstituted + 24 D-alanine + 24 ATP -> Anteisopentadecanoyllipoteichoic acid (n=24), linked, D-alanine substituted + 24 AMP + 24 Water + 24 Diphosphate  (cytosol)
   Genes: KAU_RS0107570

45. Isotetradecanoyl-lipoteichoic acid synthesis n=24 unlinked D-alanine substituted (TECA3SI14)
   24 D-alanine + 24 ATP + Isotetradecanoyllipoteichoic acid (n=24), linked, unsubstituted -> 24 AMP + 24 Water + Isotetradecanoyllipoteichoic acid (n=24), linked, D-alanine substituted + 24 Diphosphate  (cytosol)
   Genes: KAU_RS0107570

46. Isopentadecanoyl-lipoteichoic acid synthesis n=24 unlinked D-alanine substituted (TECA3SI15)
   24 D-alanine + 24 ATP + Isopentadecanoyllipoteichoic acid (n=24), linked, unsubstituted -> 24 AMP + 24 Water + Isopentadecanoyllipoteichoic acid (n=24), linked, D-alanine substituted + 24 Diphosphate  (cytosol)
   Genes: KAU_RS0107570

47. Isohexadecanoyl-lipoteichoic acid synthesis n=24 unlinked D-alanine substituted (TECA3SI16)
   24 D-alanine + 24 ATP + Isohexadecanoyllipoteichoic acid (n=24), linked, unsubstituted -> 24 AMP + 24 Water + Isohexadecanoyllipoteichoic acid (n=24), linked, D-alanine substituted + 24 Diphosphate  (cytosol)
   Genes: KAU_RS0107570

48. myristoyl-lipoteichoic acid synthesis (n=24), linked, N-acetylglucosamine substituted (TECA5S140), EC 2.7.8.-
   Myristoyllipoteichoic acid (n=24), linked, unsubstituted + 24 UDP-N-acetyl-alpha-D-glucosamine(2-) <-> 24 proton + Myristoyllipoteichoic acid (n=24), linked, N-acetyl-D-glucosamine + 24 UDP  (cytosol)
   Genes: KAU_RS0101045

49. palmitoyl-lipoteichoic acid synthesis (n=24), linked, N-acetylglucosamine substituted (TECA5S160), EC 2.7.8.-
   Palmitoyllipoteichoic acid (n=24), linked, unsubstituted + 24 UDP-N-acetyl-alpha-D-glucosamine(2-) <-> 24 proton + Palmitoyllipoteichoic acid (n=24), linked, N-acetyl-D-glucosamine + 24 UDP  (cytosol)
   Genes: KAU_RS0101045

50. anteisopentadecanoyl-lipoteichoic acid synthesis (n=24), linked, N-acetylglucosamine substituted (TECA5SAI15), EC 2.7.8.-
   Anteisopentadecanoyllipoteichoic acid (n=24), linked, unsubstituted + 24 UDP-N-acetyl-alpha-D-glucosamine(2-) <-> Anteisopentadecanoyllipoteichoic acid (n=24), linked, N-acetyl-D-glucosamine + 24 proton + 24 UDP  (cytosol)
   Genes: KAU_RS0101045

51. isotetradecanoyl-lipoteichoic acid synthesis (n=24), linked, N-acetylglucosamine substituted (TECA5SI14), EC 2.7.8.-
   Isotetradecanoyllipoteichoic acid (n=24), linked, unsubstituted + 24 UDP-N-acetyl-alpha-D-glucosamine(2-) <-> 24 proton + Isotetradecanoyllipoteichoic acid (n=24), linked, N-acetyl-D-glucosamine + 24 UDP  (cytosol)
   Genes: KAU_RS0101045

52. isopentadecanoyl-lipoteichoic acid synthesis (n=24), linked, N-acetylglucosamine substituted (TECA5SI15), EC 2.7.8.-
   Isopentadecanoyllipoteichoic acid (n=24), linked, unsubstituted + 24 UDP-N-acetyl-alpha-D-glucosamine(2-) <-> 24 proton + Isopentadecanoyllipoteichoic acid (n=24), linked, N-acetyl-D-glucosamine + 24 UDP  (cytosol)
   Genes: KAU_RS0101045

53. isohexadecanoyl-lipoteichoic acid synthesis (n=24), linked, N-acetylglucosamine substituted (TECA5SI16), EC 2.7.8.-
   Isohexadecanoyllipoteichoic acid (n=24), linked, unsubstituted + 24 UDP-N-acetyl-alpha-D-glucosamine(2-) <-> 24 proton + Isohexadecanoyllipoteichoic acid (n=24), linked, N-acetyl-D-glucosamine + 24 UDP  (cytosol)
   Genes: KAU_RS0101045

54. UDP-N-acetylenolpyruvoylglucosamine reductase (UAPGR), EC 1.1.1.158
   proton + Nicotinamide adenine dinucleotide phosphate - reduced + UDP-N-acetyl-3-O-(1-carboxyvinyl)-D-glucosamine -> Nicotinamide adenine dinucleotide phosphate + UDP-N-acetylmuramate  (cytosol)
   Genes: KAU_RS0104360 or WP_002266938.1

55. UDP-N-acetylmuramoyl-L-alanine synthetase (UAMAS), EC 6.3.2.8
   L-alanine + ATP + UDP-N-acetylmuramate -> ADP + proton + hydrogenphosphate + UDP-N-acetylmuramoyl-L-alanine  (cytosol)
   Genes: KAU_RS0107775

56. UDP-N-acetylmuramoyl-L-alanyl-D-glutamate synthetase (UAMAGS), EC 6.3.2.9
   ATP + D-Glutamate + UDP-N-acetylmuramoyl-L-alanine -> ADP + proton + hydrogenphosphate + UDP-N-acetylmuramoyl-L-alanyl-D-glutamate  (cytosol)
   Genes: KAU_RS0102465 or WP_002273620.1

57. UDP-N-acetylmuramoyl-L-alanyl-D-glutamate:L-lysine ligase (AMAGLL)
   ATP + L-lysine + UDP-N-acetylmuramoyl-L-alanyl-D-glutamate <-> ADP + proton + hydrogenphosphate + UDP-N-acetylmuramoyl-L-alanyl-alpha-D-glutamyl-L-lysine  (cytosol)
   Genes: KAU_RS0101395 or WP_019319886.1

58. UDP-N-acetylmuramoyl-L-alanyl-D-glutamyl-meso-2,6-diaminopimelate synthetase (UAAGDS), EC 6.3.2.13
   meso-2,6-Diaminoheptanedioate + ATP + UDP-N-acetylmuramoyl-L-alanyl-D-glutamate -> ADP + proton + hydrogenphosphate + UDP-N-acetylmuramoyl-L-alanyl-D-gamma-glutamyl-meso-2,6-diaminopimelate  (cytosol)
   Genes: WP_002286492.1

59. UDP-N-acetylmuramoyl-L-alanyl-D-glutamyl-meso-2,6-diaminopimeloyl-D-alanyl-D-alanine synthetase (UGMDDS), EC 6.3.2.15
   D-Alanyl-D-alanine + ATP + UDP-N-acetylmuramoyl-L-alanyl-D-gamma-glutamyl-meso-2,6-diaminopimelate -> ADP + proton + hydrogenphosphate + UDP-N-acetylmuramoyl-L-alanyl-D-glutamyl-meso-2,6-diaminopimeloyl-D-alanyl-D-alanine  (cytosol)

60. Undecaprenyl diphosphate synthase (UDCPDPS), EC 2.5.1.31
   Farnesyl diphosphate + 8 Isopentenyl diphosphate -> 8 Diphosphate + Undecaprenyl diphosphate  (cytosol)
   Genes: KAU_RS0107970

Genes: KAU_RS0101045, KAU_RS0107580, KAU_RS0107570, KAU_RS0107575, dltC, KAU_RS0107585, KAU_RS0101395, WP_019319886.1, WP_002265282.1, KAU_RS0102035, KAU_RS0100275, WP_002303593.1, KAU_RS0107315, KAU_RS0101620, WP_019313272.1, KAU_RS0105475, KAU_RS0100155, KAU_RS0102090, KAU_RS0108610, KAU_RS0108800, KAU_RS0106525, WP_002279603.1, WP_002286492.1, WP_002266313.1, KAU_RS0102470, KAU_RS0102465, WP_002273620.1, KAU_RS0107775, KAU_RS0104360, WP_002266938.1, KAU_RS0101035, I6L88_RS07760, KAU_RS0107970